One subsystem of output_orthofinder_from_UTI89 (PaulineGHG/aucomana), a genome-scale metabolic model of an organism or community that the file does not name: 3 reactions and 8 genes.

1. putative amidase
   (indol-3-yl)acetonitrile + 2 H2O => (indol-3-yl)acetate + ammonium  (cytosol)
   Genes: ECIAI1_0609

2. putative amidase
   (indol-3-yl)acetamide + H2O => (indol-3-yl)acetate + ammonium  (cytosol)
   Genes: (ECIAI1_4419) or (ECIAI1_3185) or (ECIAI1_0609)

3. putative aminotransferase
   L-tryptophan + 2-oxoglutarate <=> (indol-3-yl)pyruvate + L-glutamate  (cytosol)
   Genes: (ECIAI1_4285) or (ECIAI1_2364) or (ECIAI1_2445) or (ECIAI1_1435) or (ECIAI1_0969)

Subsystem: indole-3-acetate biosynthesis II